Inositol phosphate metabolism in Escherichia coli 88 1467
Subsystem of AGORA2 Escherichia coli 88 1467, a genome-scale metabolic model of Escherichia coli 88 1467, version 2.01. It holds 11 reactions and 10 genes.

1. 1-Phosphatidyl-1D-Myo-Inositol-3, 4-Bisphosphate 4-Phosphohydrolase (HMR_6549), EC 3.1.3.66
   Water + 1-phosphatidyl-1D-myo-inositol 3,4-bisphosphate(5-) -> 1-phosphatidyl-1D-myo-inositol 3-phosphate(3-) + hydrogenphosphate  (cytosol)
   Genes: BD99_RS00740

2. Inositol-1, 4, 5-Trisphosphate 3-Kinase (MI145PK)
   ATP + 1D-myo-inositol 1,4,5-trisphosphate(6-) -> ADP + proton + 1D-myo-inositol 1,3,4,5-tetrakisphosphate(8-)  (cytosol)
   Genes: WP_000570541.1 or BD99_RS19090

3. Inositol-1, 3, 4, 5-Trisphosphate 5-Phosphatase (MI1345PP)
   Water + 1D-myo-inositol 1,3,4,5-tetrakisphosphate(8-) -> 1D-myo-inositol 1,3,4-trisphosphate(6-) + hydrogenphosphate  (cytosol)
   Genes: WP_000589488.1

4. Inositol-1, 4, 5-Trisphosphate 5-Phosphatase (MI145PP)
   Water + 1D-myo-inositol 1,4,5-trisphosphate(6-) -> (1R,2R,3R,4R,5R,6S)-2,3,5,6-tetrahydroxy-4-(phosphonatooxy)cyclohexyl phosphate + hydrogenphosphate  (cytosol)
   Genes: WP_000589488.1

5. Myo-Inositol 1-Phosphatase (MI1PP), EC 3.1.3.25
   Water + 1D-myo-inositol 1-phosphate(2-) -> myo-inositol + hydrogenphosphate  (cytosol)
   Genes: BD99_RS09050

6. Inositol-3, 4-Bisphosphate 4-Phosphatase (MI34PP), EC 3.1.3.66
   Water + 1D-myo-Inositol 3,4-bisphosphate -> 1D-myo-inositol 3-phosphate(2-) + hydrogenphosphate  (cytosol)
   Genes: BD99_RS00740

7. Myo-Inositol 3-Phosphatase (MI3PP), EC 3.1.3.25
   Water + 1D-myo-inositol 3-phosphate(2-) -> myo-inositol + hydrogenphosphate  (cytosol)
   Genes: BD99_RS09050

8. Myo-Inositol 4-Phosphatase (MI4PP), EC 3.1.3.25
   Water + 1D-myo-inositol 4-phosphate(2-) -> myo-inositol + hydrogenphosphate  (cytosol)
   Genes: BD99_RS09050

9. myo-Inositol-hexakisphosphate 6-phosphohydrolase (MINOHPPH)
   Water + myo-inositol hexakisphosphate(12-) <-> myo-inositol 1,3,4,5,6-pentakisphosphate(10-) + hydrogenphosphate  (cytosol)
   Genes: WP_001132955.1 or BD99_RS24050

10. Phosphatidylinositol-3,4,5-trisphosphate 3-phosphohydrolase (PITPPH)
   Water + 1-phosphatidyl-1D-myo-inositol 3,4,5-trisphosphate(7-) <-> phosphatidylinositol 4,5-bisphosphate + hydrogenphosphate  (cytosol)
   Genes: WP_000491488.1

11. ATP:1-phosphatidyl-1D-myo-inositol-4-phosphate 5-phosphotransferase (PMIPPT)
   ATP + 1-phosphatidyl-1D-myo-inositol 4-phosphate(3-) <-> ADP + proton + phosphatidylinositol 4,5-bisphosphate  (cytosol)
   Genes: WP_000193393.1 or WP_000818618.1

Genes: BD99_RS00740, WP_000589488.1, WP_000570541.1, BD99_RS19090, BD99_RS09050, WP_001132955.1, BD99_RS24050, WP_000491488.1, WP_000193393.1, WP_000818618.1